One subsystem of KBase model GCF_000022065.1, a genome-scale metabolic model of Ruminiclostridium cellulolyticum H10: 7 reactions and 8 genes.
The model file names no subsystems; reactions are grouped by the subsystem or pathway that their identifiers have in BiGG, VMH, KEGG or MetaCyc, so a group may be only a fragment of its pathway.

reaction | equation | compartment | EC | gene rule | PMID
D-Fructose 1-phosphate D-glyceraldehyde-3-phosphate-lyase | D-fructose-1-phosphate ⇌ Glycerone-phosphate + D-Glyceraldehyde | cytosol | 4.1.2.13 | CCEL_RS11235 | -
GDP-L-fucose:NADP+ 4-oxidoreductase (3,5-epimerizing) | NADP + GDP-L-fucose ⇌ NADPH + H+ + GDP-4-dehydro-D-rhamnose | cytosol | 1.1.1.271 | CCEL_RS17280 | -
D-Glucitol:NAD+ 2-oxidoreductase | NAD + Sorbitol ⇌ NADH + H+ + D-Fructose | cytosol | 1.1.1.124, 1.1.1.138, 1.1.1.14 | CCEL_RS11065 | -
D-Mannose 6-phosphate 1,6-phosphomutase | D-mannose-6-phosphate ⇌ D-Mannose1-phosphate | cytosol | 5.4.2.8 | CCEL_RS01735 and CCEL_RS07125 and CCEL_RS09820 | -
GTP:alpha-D-mannose-1-phosphate guanylyltransferase | GTP + D-Mannose1-phosphate ⇌ PPi + GDP-mannose | cytosol | 2.7.7.13 | CCEL_RS01735 and CCEL_RS09820 | -
GDP-mannose 4,6-hydro-lyase (GDP-4-dehydro-6-deoxy-D-mannose-forming) | GDP-mannose → H2O + GDP-4-dehydro-D-rhamnose | cytosol | 4.2.1.47 | CCEL_RS17275 | -
GDP:D-mannose-1-phosphate guanylyltransferase | GDP + D-Mannose1-phosphate ⇌ Phosphate + GDP-mannose | cytosol | 2.7.7.22 | CCEL_RS17330 | -

Subsystem: Fructose and mannose metabolism